A KEGG organism pathway
Organism: Burkholderia pseudomallei MSHR511 (Prokaryotes > Bacteria > Betaproteobacteria > Burkholderia)
Derived from the reference map by orthology, which does not show that the pathway is active here.

## Reaction sequence 1
Step 1: Pyruvate + Thiamin diphosphate => 2-(alpha-Hydroxyethyl)thiamine diphosphate. Pyruvate + Thiamin diphosphate <=> 2-(alpha-Hydroxyethyl)thiamine diphosphate + CO2 (R00014, EC 1.2.4.1). Catalysed by pyruvate dehydrogenase E1 component: aceE (BBQ_4429), aceE (BBQ_1012).
Step 2: 2-(alpha-Hydroxyethyl)thiamine diphosphate + Enzyme N6-(lipoyl)lysine <=> [Dihydrolipoyllysine-residue acetyltransferase] S-acetyldihydrolipoyllysine + Thiamin diphosphate (R03270, EC 1.2.4.1). Catalysed by pyruvate dehydrogenase E1 component: aceE.
Step 3: [Dihydrolipoyllysine-residue acetyltransferase] S-acetyldihydrolipoyllysine <=> Acetyl-CoA + Enzyme N6-(dihydrolipoyl)lysine. Acetyl-CoA + Enzyme N6-(dihydrolipoyl)lysine <=> CoA + [Dihydrolipoyllysine-residue acetyltransferase] S-acetyldihydrolipoyllysine (R02569, EC 2.3.1.12). Catalysed by pyruvate dehydrogenase E2 component (dihydrolipoyllysine-residue acetyltransferase): aceF (BBQ_1013).
- Alternative to steps 1-3: Pyruvate => Acetyl-CoA. Pyruvate + CoA + NAD+ <=> Acetyl-CoA + CO2 + NADH + H+ (R00209, EC 1.2.1.104). Catalysed by pyruvate dehydrogenase E1 component: aceE; dihydrolipoyl dehydrogenase: lpdA (BBQ_3834), lpdA (BBQ_1776), lpdA (BBQ_1014); pyruvate dehydrogenase E2 component (dihydrolipoyllysine-residue acetyltransferase): aceF.
Step 4: Enzyme N6-(dihydrolipoyl)lysine <=> Enzyme N6-(lipoyl)lysine. Enzyme N6-(dihydrolipoyl)lysine + NAD+ <=> Enzyme N6-(lipoyl)lysine + NADH + H+ (R07618, EC 1.8.1.4). Catalysed by dihydrolipoyl dehydrogenase: lpdA.

## Reaction sequence 2
Step 1: Acetyl-CoA <=> Acetyl phosphate. Acetyl-CoA + Orthophosphate <=> CoA + Acetyl phosphate (R00230, EC 2.3.1.8). Catalysed by phosphate acetyltransferase: BBQ_4174.
Step 2: Acetyl phosphate <=> Acetate. ATP + Acetate <=> ADP + Acetyl phosphate (R00315, EC 2.7.2.1). Catalysed by acetate kinase: ackA (BBQ_4173).

## Reaction sequence 3
Step 1: Phosphoenolpyruvate + CO2 => Oxaloacetate. Orthophosphate + Oxaloacetate <=> H2O + Phosphoenolpyruvate + CO2 (R00345, EC 4.1.1.31). Catalysed by phosphoenolpyruvate carboxylase: BBQ_2433.
Step 2: Oxaloacetate <=> (S)-Malate. (S)-Malate + NAD+ <=> Oxaloacetate + NADH + H+ (R00342, EC 1.1.1.37). Catalysed by malate dehydrogenase: mdh (BBQ_4418).

## Further reactions
- (S)-Malate <=> Pyruvate + CO2. (S)-Malate + NADP+ <=> Pyruvate + CO2 + NADPH + H+ (R00216, EC 1.1.1.40). Catalysed by malate dehydrogenase (oxaloacetate-decarboxylating)(NADP+): BBQ_41, BBQ_346.
- Pyruvate <=> Phosphoenolpyruvate. ATP + Pyruvate + H2O <=> AMP + Phosphoenolpyruvate + Orthophosphate (R00199, EC 2.7.9.2). Catalysed by pyruvate, water dikinase: ppsA (BBQ_1196).
- Phosphoenolpyruvate => Pyruvate. ATP + Pyruvate <=> ADP + Phosphoenolpyruvate (R00200, EC 2.7.1.40). Catalysed by pyruvate kinase: pyk (BBQ_2652), pyk (BBQ_3560).
- Acetyl phosphate => Acetate. Acetyl phosphate + H2O <=> Acetate + Orthophosphate (R00317, EC 3.6.1.7). Catalysed by acylphosphatase: acyP (BBQ_3947).
- Acetate <=> Acetyl adenylate. ATP + Acetate <=> Diphosphate + Acetyl adenylate (R00316, EC 6.2.1.1). Catalysed by acetyl-CoA synthetase: acs (BBQ_5817), BBQ_5577, BBQ_1985.
- Acetyl adenylate <=> Acetyl-CoA. Acetyl adenylate + CoA <=> AMP + Acetyl-CoA (R00236, EC 6.2.1.1). Catalysed by acetyl-CoA synthetase: acs, BBQ_5577, BBQ_1985.
- Acetyl-CoA => Acetoacetyl-CoA. 2 Acetyl-CoA <=> CoA + Acetoacetyl-CoA (R00238, EC 2.3.1.9). Catalysed by acetyl-CoA C-acetyltransferase: BBQ_3342, BBQ_1293, BBQ_3038, BBQ_1406, BBQ_1411.
- Acetyl-CoA => (S)-Malate. (S)-Malate + CoA <=> Acetyl-CoA + H2O + Glyoxylate (R00472, EC 2.3.3.9). Catalysed by malate synthase: aceB (BBQ_1144).
- (S)-Malate <=> Pyruvate. (S)-Malate + NAD+ <=> Pyruvate + CO2 + NADH + H+ (R00214, EC 1.1.1.38). Catalysed by malate dehydrogenase (oxaloacetate-decarboxylating): BBQ_2686.
- Pyruvate => Acetate. Pyruvate + Ubiquinone + H2O <=> Acetate + Ubiquinol + CO2 (R03145, EC 1.2.5.1). Catalysed by pyruvate dehydrogenase (quinone): BBQ_4505, BBQ_2704.
- Acetate <=> Acetyl-CoA. Succinyl-CoA + Acetate <=> Acetyl-CoA + Succinate (R10343, EC 2.8.3.18). Catalysed by succinyl-CoA:acetate CoA-transferase: BBQ_5682.
- Acetyl-CoA => Malonyl-CoA. ATP + Acetyl-CoA + HCO3- <=> ADP + Orthophosphate + Malonyl-CoA (R00742, EC 6.4.1.2). Catalysed by acetyl-CoA carboxylase, biotin carboxylase subunit: accC (BBQ_321), accC (BBQ_6016); acetyl-CoA carboxylase carboxyl transferase subunit alpha: accA (BBQ_1090); acetyl-CoA carboxylase carboxyl transferase subunit beta: accD (BBQ_4446); acetyl-CoA carboxylase biotin carboxyl carrier protein: accB (BBQ_322), BBQ_6015.
- Acetyl-CoA => alpha-Isopropylmalate. alpha-Isopropylmalate + CoA <=> Acetyl-CoA + 3-Methyl-2-oxobutanoic acid + H2O (R01213, EC 2.3.3.13). Catalysed by 2-isopropylmalate synthase: leuA (BBQ_2898), leuA (BBQ_2258).
- (R)-Lactate => Pyruvate. (R)-Lactate + 2 Ferricytochrome c <=> Pyruvate + 2 Ferrocytochrome c + 2 H+ (R00197, EC 1.1.2.4). Catalysed by D-lactate dehydrogenase (cytochrome): BBQ_4836, BBQ_468.
- (R)-Lactate <=> Pyruvate. (R)-Lactate + NAD+ <=> Pyruvate + NADH + H+ (R00704, EC 1.1.1.28). Catalysed by D-lactate dehydrogenase: BBQ_577.
- Phosphoenolpyruvate => Pyruvate. Nucleoside triphosphate + Pyruvate <=> NDP + Phosphoenolpyruvate (R02320, EC 2.7.1.40). Catalysed by pyruvate kinase: pyk.
- Oxaloacetate <=> Phosphoenolpyruvate. GTP + Oxaloacetate <=> GDP + Phosphoenolpyruvate + CO2 (R00431, EC 4.1.1.32). Catalysed by phosphoenolpyruvate carboxykinase (GTP): BBQ_2120.
- Oxaloacetate <=> Phosphoenolpyruvate. ITP + Oxaloacetate <=> IDP + Phosphoenolpyruvate + CO2 (R00726, EC 4.1.1.32). Catalysed by phosphoenolpyruvate carboxykinase (GTP): BBQ_2120.
- (S)-Malate <=> Fumarate. (S)-Malate <=> Fumarate + H2O (R01082, EC 4.2.1.2). Catalysed by fumarate hydratase, class I: BBQ_5820; fumarate hydratase, class II: fumC (BBQ_835).
- (S)-Lactate => Pyruvate. (S)-Lactate + 2 Ferricytochrome c <=> Pyruvate + 2 Ferrocytochrome c + 2 H+ (R00196, EC 1.1.2.3). Catalysed by L-lactate dehydrogenase (cytochrome): BBQ_4588, BBQ_3987.
- Ethanol <=> Acetaldehyde. Ethanol + NADP+ <=> Acetaldehyde + NADPH + H+ (R00746, EC 1.1.1.2). Catalysed by alcohol dehydrogenase (NADP+): BBQ_3240.
- Acetaldehyde <=> Acetyl-CoA. Acetaldehyde + CoA + NAD+ <=> Acetyl-CoA + NADH + H+ (R00228, EC 1.2.1.10). Catalysed by acetaldehyde dehydrogenase: BBQ_4324.
- Acetaldehyde <=> Acetate. Acetaldehyde + NAD+ + H2O <=> Acetate + NADH + H+ (R00710, EC 1.2.1.3). Catalysed by aldehyde dehydrogenase (NAD+): BBQ_2427, BBQ_1421.
- Acetaldehyde <=> Acetate. Acetaldehyde + NADP+ + H2O <=> Acetate + NADPH + H+ (R00711, EC 1.2.1.-). Catalysed by aldehyde dehydrogenase: acoD (BBQ_3469).
- Ethanol <=> Acetaldehyde. Ethanol + NAD+ <=> Acetaldehyde + NADH + H+ (R00754, EC 1.1.1.1). Catalysed by S-(hydroxymethyl)glutathione dehydrogenase / alcohol dehydrogenase: BBQ_2628; alcohol dehydrogenase, propanol-preferring: BBQ_4185, BBQ_4212; alcohol dehydrogenase: BBQ_1500.
- (R)-S-Lactoylglutathione => (R)-Lactate. (R)-S-Lactoylglutathione + H2O <=> Glutathione + (R)-Lactate (R01736, EC 3.1.2.6). Catalysed by hydroxyacylglutathione hydrolase: gloB (BBQ_2098), BBQ_17.
- (R)-Lactaldehyde <=> Methylglyoxal. (R)-Lactaldehyde + NAD+ <=> Methylglyoxal + NADH + H+ (R02527, EC 1.1.1.79). Catalysed by glyoxylate/hydroxypyruvate reductase: BBQ_3088.
- (R)-S-Lactoylglutathione <=> Methylglyoxal. (R)-S-Lactoylglutathione <=> Glutathione + Methylglyoxal (R02530, EC 4.4.1.5). Catalysed by lactoylglutathione lyase: gloA (BBQ_2764).
- Ethanol => Acetaldehyde. Ethanol + Ubiquinone <=> Acetaldehyde + Ubiquinol (R09479, EC 1.1.5.5). Catalysed by alcohol dehydrogenase (quinone), cytochrome c subunit: BBQ_2708.

## Other genes on the map
- ghrB (BBQ_1456): glyoxylate/hydroxypyruvate reductase B [K00090; EC 1.1.1.79, 1.1.1.81, 1.1.1.215]
- BBQ_848: NADP oxidoreductase coenzyme F420-dependent family protein [K00090; EC 1.1.1.79, 1.1.1.81, 1.1.1.215]

## Compounds on the reference map, across all species
Pyruvate; Acetyl-CoA; Acetate; Oxaloacetate; Succinate; Formate; Thiamin diphosphate; Phosphoenolpyruvate; Malonyl-CoA; Acetaldehyde; Fumarate; (S)-Malate; (S)-Lactate; Acetyl phosphate; (R)-Lactate; Acetoacetyl-CoA; (S)-Lactaldehyde; Ethanol; Methylglyoxal; (R)-Lactaldehyde; (R)-2-Hydroxybutane-1,2,4-tricarboxylate; (R)-2-Ethylmalate; alpha-Isopropylmalate; Acetylenedicarboxylate; (R)-S-Lactoylglutathione; 2-Hydroxyethylenedicarboxylate; 2-(alpha-Hydroxyethyl)thiamine diphosphate; Acetyl adenylate; 2-Propylmalate; Enzyme N6-(lipoyl)lysine; Enzyme N6-(dihydrolipoyl)lysine; [Dihydrolipoyllysine-residue acetyltransferase] S-acetyldihydrolipoyllysine

The pathway described above: Pyruvate metabolism - Burkholderia pseudomallei MSHR511
KEGG pathway bpsm00620
Class: Metabolism > Carbohydrate metabolism

## Modules complete in this genome
- Phosphate acetyltransferase-acetate kinase pathway, acetyl-CoA => acetate (M00579)
- CAM (Crassulacean acid metabolism), dark (M00168)
- Pyruvate oxidation, pyruvate => acetyl-CoA (M00307)

## Related pathways
- Glycolysis / Gluconeogenesis; Citrate cycle (TCA cycle); Fatty acid biosynthesis; Alanine, aspartate and glutamate metabolism; Glycine, serine and threonine metabolism; Valine, leucine and isoleucine biosynthesis; Lysine biosynthesis; Glyoxylate and dicarboxylate metabolism; Propanoate metabolism; Butanoate metabolism; Nicotinate and nicotinamide metabolism
